Bordetella_SEED_model (cristalzucsd/Achromobacter_xylosoxidans): Chloroalkane and chloroalkene degradation
Organism: Achromobacter
3 reactions and 8 genes.
The model file names no subsystems; reactions are grouped by the subsystem or pathway that their identifiers have in BiGG, VMH, KEGG or MetaCyc, so a group may be only a fragment of its pathway.

1. trans-3-Chloro-2-propene-1-ol:NAD+ oxidoreductase (rxn14054_c0), EC 1.1.1.1
   NAD + trans-3-Chloro-2-propene-1-ol <-> NADH + H+ + 3-Chloroallyl aldehyde  (cytosol_0)
   Genes: fig|222.273.peg.3134 or fig|222.273.peg.4225 or fig|222.273.peg.6042 or fig|222.273.peg.2360 or fig|222.273.peg.4820

2. cis-3-Chloro-2-propene-1-ol:NAD+ oxidoreductase (rxn14089_c0), EC 1.1.1.1
   NAD + cis-3-Chloro-2-propene-1-ol <-> NADH + H+ + cis-3-Chloroallyl aldehyde  (cytosol_0)
   Genes: fig|222.273.peg.4225 or fig|222.273.peg.3134 or fig|222.273.peg.6042 or fig|222.273.peg.2360 or fig|222.273.peg.4820

3. dichloromethane chloride lyase adding H2O chloride hydrolysing formaldehyde forming (rxn00428_c0), EC 4.5.1.3
   H2O + Dichloromethane <-> Formaldehyde + 2 H+ + 2 Cl-  (cytosol_0)
   Genes: fig|222.273.peg.5715 or fig|222.273.peg.5305 or fig|222.273.peg.5304